A KEGG organism pathway
Organism: Bacillus cereus ATCC 10987 (Prokaryotes > Bacteria > Bacilli > Bacillus)
Genes are placed on KEGG's reference pathway by orthology. The organism may not use every step.

Reactions
- L-Aspartate => L-Asparagine. ATP + L-Aspartate + Ammonia <=> AMP + Diphosphate + L-Asparagine (R00483, EC 6.3.1.1). Catalysed by aspartate--ammonia ligase: asnA (BCE_1880).
- L-Asparagine => L-Aspartate. L-Asparagine + H2O <=> L-Aspartate + Ammonia (R00485, EC 3.5.1.1). Catalysed by L-asparaginase: ansA (BCE_1622).
- Glycine <=> L-Serine. 5,10-Methylenetetrahydrofolate + Glycine + H2O <=> Tetrahydrofolate + L-Serine (R00945, EC 2.1.2.1). Catalysed by glycine hydroxymethyltransferase: glyA (BCE_5441).

The pathway described above: Cyanoamino acid metabolism - Bacillus cereus ATCC 10987
KEGG pathway bca00460
Class: Metabolism > Metabolism of other amino acids
